Glutamine Metabolism in Saccharomyces cerevisiae S288C
Subsystem of model (rangel10/tesis-repo), a genome-scale metabolic model of Saccharomyces cerevisiae S288C. It holds 4 reactions and 6 genes.

- Chorismate + L-Glutamine → Anthranilate + L-Glutamate + H+ + Pyruvate in the cytosol. Anthranilate synthase (EC 4.1.3.27), encoded by TRP2 [YER090W] and TRP3 [YKL211C].
- ATP + L-Glutamate + Ammonium → ADP + L-Glutamine + H+ + Phosphate in the cytosol. Glutamine synthetase (EC 6.3.1.2), encoded by GLN1 [YPR035W].
- L-Glutamine + H2O → L-Glutamate + Ammonium in the cytosol. Glutaminase (EC 1.4.1.13, 1.4.7.1, 3.5.1.2), no gene assigned.
- D-Fructose 6-phosphate + L-Glutamine → D-Glucosamine 6-phosphate + L-Glutamate in the cytosol. Glutamine-fructose-6-phosphate transaminase (EC 2.6.1.16), encoded by YMR085W or GFA1 [YKL104C] or YMR084W.